Cardiolipin Biosynthesis CL(a-13:0/17:0/24:0/24:0) (SMP0302316)

Organism: Mus musculus
Category: Metabolite Pathway / Metabolic

Description
Cardiolipin (CL) is an important component of the inner mitochondrial membrane where it constitutes about 20% of the total lipid composition. It is essential for the optimal function of numerous enzymes that are involved in mitochondrial energy metabolism (Wikipedia). Cardiolipin biosynthesis occurs mainly in the mitochondria, but there also exists an alternative synthesis route for CDP-diacylglycerol that takes place in the endoplasmic reticulum. This second route may supplement this pathway. All membrane-localized enzymes are coloured dark green in the image. First, dihydroxyacetone phosphate (or glycerone phosphate) from glycolysis is used by the cytosolic enzyme glycerol-3-phosphate dehydrogenase [NAD(+)] to synthesize sn-glycerol 3-phosphate. Second, the mitochondrial outer membrane enzyme glycerol-3-phosphate acyltransferase esterifies an acyl-group to the sn-1 position of sn-glycerol 3-phosphate to form 1-acyl-sn-glycerol 3-phosphate (lysophosphatidic acid or LPA). Third, the enzyme 1-acyl-sn-glycerol-3-phosphate acyltransferase converts LPA into phosphatidic acid (PA or 1,2-diacyl-sn-glycerol 3-phosphate) by esterifying an acyl-group to the sn-2 position of the glycerol backbone. PA is then transferred to the inner mitochondrial membrane to continue cardiolipin synthesis. Fourth, magnesium-dependent phosphatidate cytidylyltransferase catalyzes the conversion of PA into CDP-diacylglycerol. Fifth, CDP-diacylglycerol--glycerol-3-phosphate 3-phosphatidyltransferase synthesizes phosphatidylglycerophosphate (PGP). Sixth, phosphatidylglycerophosphatase and protein-tyrosine phosphatase dephosphorylates PGP to form phosphatidylglycerol (PG). Last, cardiolipin synthase catalyzes the synthesis of cardiolipin by transferring a phosphatidyl group from a second CDP-diacylglycerol to PG. It requires a divalent metal cation cofactor.

References
PMID 3027100, PMID 3755721, PMID 3015943, PMID 1721057, PMID 16682971, PMID 16141072